One subsystem of H. lacustris strain nies (asaldivar93/haematococcus_lacustris), a genome-scale metabolic model of an organism or community that the file does not name: 10 reactions and 8 genes.
The model file names no subsystems; reactions are grouped by the subsystem or pathway that their identifiers have in BiGG, VMH, KEGG or MetaCyc, so a group may be only a fragment of its pathway.

1. orotate phosphoribosyltransferase, EC 2.4.2.10
   Orotidine 5'-phosphate + Diphosphate ⇌ Orotate + 5-Phospho-alpha-D-ribose 1-diphosphate  (cytoplasm)
   Genes: KAJ9518768.1

2. phosphoribosylaminoimidazolecarboxamide formyltransferase, EC 2.1.2.3
   10-Formyltetrahydrofolate + 5-Amino-1-(5-Phospho-D-ribosyl)imidazole-4-carboxamide ⇌ 5-Formamido-1-(5-phospho-D-ribosyl)imidazole-4-carboxamide + 5,6,7,8-Tetrahydrofolate  (cytoplasm)
   Genes: KAJ9521139.1

3. IMP cyclohydrolase, EC 2.1.2.3, 3.5.4.10
   5-Formamido-1-(5-phospho-D-ribosyl)imidazole-4-carboxamide ⇌ H2O + IMP  (cytoplasm)
   Genes: KAJ9521139.1

4. IMP dehydrogenase, EC 1.1.1.205
   H2O + IMP + NAD+ → H+ + NADH + Xanthosine 5'-phosphate  (cytoplasm)
   Genes: KAJ9530688.1

5. GMP synthase, cytosol, EC 6.3.5.2
   ATP + Ammonium + Xanthosine 5'-phosphate → AMP + GMP + 2 H+ + Diphosphate  (cytoplasm)
   Genes: KAJ9523859.1

6. adenylosuccinate synthase, EC 6.3.4.4
   L-Aspartate + GTP + IMP → N6-(1,2-Dicarboxyethyl)-AMP + GDP + 2 H+ + Phosphate  (cytoplasm)
   Genes: KAJ9506939.1

7. phosphoribosylformylglycinamidine synthase, EC 6.3.5.3
   N2-Formyl-N1-(5-phospho-D-ribosyl)glycinamide + ATP + L-Glutamine + H2O → 2-(Formamido)-N1-(5-phospho-D-ribosyl)acetamidine + ADP + L-Glutamate + H+ + Phosphate  (cytoplasm)
   Genes: KAJ9506733.1

8. phosphoribosylaminoimidazolesuccinocarboxamide synthase, cytosol, EC 6.3.3.1
   5-amino-1-(5-phospho-D-ribosyl)imidazole-4-carboxylate + L-Aspartate + ATP → (S)-2-[5-Amino-1-(5-phospho-D-ribosyl)imidazole-4-carboxamido]succinate + ADP + H+ + Phosphate  (cytoplasm)
   Genes: KAJ9508683.1

9. orotidine-5'-phosphate decarboxylase, EC 4.1.1.23
   H+ + Orotidine 5'-phosphate → CO2 + UMP  (cytoplasm)
   Genes: KAJ9518768.1

10. aspartate carbamoyltransferase, cytosol, EC 2.1.3.2
   L-Aspartate + Carbamoyl phosphate → N-Carbamoyl-L-aspartate + Phosphate  (cytoplasm)
   Genes: KAJ9528420.1

Subsystem: Purine and Pyrimidine Biosynthesis